iML1515_RBA (SchubertP/DeleteriousGenes): Reactions with no subsystem (part 7 of 91)
Organism: Escherichia coli str. K-12 substr. MG1655
5462 reactions and 1613 genes.

- 0.001 N-Formylmethionyl-tRNA [cytosol] + 2.031 GTP [cytosol] + 7.108 H2O [cytosol] + 0.091 L-Alanyl-tRNA(Ala) [cytosol] + 0.013 L-Cysteinyl-tRNA(Cys) [cytosol] + 0.053 L-Aspartyl-tRNA(Asp) [cytosol] + 0.055 L-Glutamyl-tRNA(Glu) [cytosol] + 0.036 L-Phenylalanyl-tRNA(Phe) [cytosol] + 0.086 Glycyl-tRNA(Gly) [cytosol] + 0.022 L-Histidyl-tRNA(His) [cytosol] + 0.04 L-Isoleucyl-tRNA(Ile) [cytosol] + 0.053 L-Lysine-tRNA (Lys) [cytosol] + 0.082 L-Leucyl-tRNA(Leu) [cytosol] + 0.027 L-Methionyl-tRNA (Met) [cytosol] + 0.068 L-Asparaginyl-tRNA(Asn) [cytosol] + 0.051 L-Prolyl-tRNA(Pro) [cytosol] + 0.038 L-Glutaminyl-tRNA(Gln) [cytosol] + 0.05 L-Arginyl-tRNA(Arg) [cytosol] + 0.057 L-Seryl-tRNA(Ser) [cytosol] + 0.062 L-Threonyl-tRNA(Thr) [cytosol] + 0.001 L-Selenocysteinyl-tRNA(Sec) [cytosol] + 0.063 L-Valyl-tRNA(Val) [cytosol] + 0.027 L-Tryptophanyl-tRNA(Trp) [cytosol] + 0.04 L-Tyrosyl-tRNA(Tyr) [cytosol] + 0.001 Bis-molybdopterin guanine dinucleotide [cytosol] + 0.001 [4Fe-4S] iron-sulfur cluster [cytosol] + 5.075 ATP [cytosol] => 0.028 TRNA(Met) [cytosol] + 0.001 L-Methionine [cytosol] + 0.001 Formate [cytosol] + 2.031 GDP [cytosol] + 7.106 Phosphate [cytosol] + 8.122 H+ [cytosol] + 0.091 TRNA(Ala) [cytosol] + 0.013 TRNA(Cys) [cytosol] + 0.053 TRNA(Asp) [cytosol] + 0.055 TRNA (Glu) [cytosol] + 0.036 TRNA(Phe) [cytosol] + 0.086 TRNA(Gly) [cytosol] + 0.022 TRNA(His) [cytosol] + 0.04 TRNA(Ile) [cytosol] + 0.053 TRNA(Lys) [cytosol] + 0.082 TRNA(Leu) [cytosol] + 0.068 TRNA Asn C10H17O10PR2 [cytosol] + 0.051 TRNA(Pro) [cytosol] + 0.038 TRNA(Gln) [cytosol] + 0.05 TRNA(Arg) [cytosol] + 0.057 TRNA(Ser) [cytosol] + 0.062 TRNA(Thr) [cytosol] + 0.001 TRNA(SeCys) [cytosol] + 0.063 TRNA(Val) [cytosol] + 0.027 TRNA(Trp) [cytosol] + 0.04 TRNA(Tyr) [cytosol] + 1.015 capacity pm_translation [cytosol] + 5.075 ADP [cytosol] + 0.1015 capacity pm_folding [cytosol] + 1.015 capacity pm_secretion [cytosol] + macromolecule b1474 (P24183) [inner membrane]. production reaction for b1474 (µmol), no gene assigned.
- 3 macromolecule b1474 (P24183) [inner membrane] + 3 macromolecule b1475 (P0AAJ3) [inner membrane] + 3 macromolecule b1476 (P0AEK7) [inner membrane] + 15.84 fwd efficiency FDH4pp_iso1_enzyme [cytosol] => 4.578 compartment density for im [inner membrane] + 4.578 compartment density for cell [cell]. FDH4pp_iso1_enzyme concentration (µmol), encoded by fdnG and fdnH and fdnI.
- 3 macromolecule b1474 (P24183) [inner membrane] + 3 macromolecule b1475 (P0AAJ3) [inner membrane] + 3 macromolecule b1476 (P0AEK7) [inner membrane] + 15.84 fwd efficiency FDH5pp_iso1_enzyme [cytosol] => 4.578 compartment density for im [inner membrane] + 4.578 compartment density for cell [cell]. FDH5pp_iso1_enzyme concentration (µmol), encoded by fdnG and fdnH and fdnI.
- L-Serine + TRNA(SeCys) + ATP => L-Seryl-tRNA(Sec) + AMP + Diphosphate + fwd efficiency SERTRS2_enzyme in the cytosol. Seryl-tRNA synthetase (selenocystein) (EC 6.1.1.11), encoded by serS.
- macromolecule b0893 (P0A8L1) [cytosol] + 19.8 fwd efficiency SERTRS2_enzyme [cytosol] => 0.43 compartment density for c [cytosol] + 0.43 compartment density for cell [cell]. SERTRS2_enzyme concentration (µmol), encoded by serS.
- 0.001 N-Formylmethionyl-tRNA [cytosol] + 2.033 GTP [cytosol] + 7.115 H2O [cytosol] + 0.096 L-Alanyl-tRNA(Ala) [cytosol] + 0.014 L-Cysteinyl-tRNA(Cys) [cytosol] + 0.052 L-Aspartyl-tRNA(Asp) [cytosol] + 0.054 L-Glutamyl-tRNA(Glu) [cytosol] + 0.045 L-Phenylalanyl-tRNA(Phe) [cytosol] + 0.092 Glycyl-tRNA(Gly) [cytosol] + 0.021 L-Histidyl-tRNA(His) [cytosol] + 0.046 L-Isoleucyl-tRNA(Ile) [cytosol] + 0.06 L-Lysine-tRNA (Lys) [cytosol] + 0.084 L-Leucyl-tRNA(Leu) [cytosol] + 0.025 L-Methionyl-tRNA (Met) [cytosol] + 0.058 L-Asparaginyl-tRNA(Asn) [cytosol] + 0.051 L-Prolyl-tRNA(Pro) [cytosol] + 0.037 L-Glutaminyl-tRNA(Gln) [cytosol] + 0.044 L-Arginyl-tRNA(Arg) [cytosol] + 0.055 L-Seryl-tRNA(Ser) [cytosol] + 0.065 L-Threonyl-tRNA(Thr) [cytosol] + 0.001 L-Selenocysteinyl-tRNA(Sec) [cytosol] + 0.053 L-Valyl-tRNA(Val) [cytosol] + 0.028 L-Tryptophanyl-tRNA(Trp) [cytosol] + 0.035 L-Tyrosyl-tRNA(Tyr) [cytosol] + 0.001 Bis-molybdopterin guanine dinucleotide [cytosol] + 0.001 [4Fe-4S] iron-sulfur cluster [cytosol] + 5.08 ATP [cytosol] => 0.026 TRNA(Met) [cytosol] + 0.001 L-Methionine [cytosol] + 0.001 Formate [cytosol] + 2.033 GDP [cytosol] + 7.113 Phosphate [cytosol] + 8.13 H+ [cytosol] + 0.096 TRNA(Ala) [cytosol] + 0.014 TRNA(Cys) [cytosol] + 0.052 TRNA(Asp) [cytosol] + 0.054 TRNA (Glu) [cytosol] + 0.045 TRNA(Phe) [cytosol] + 0.092 TRNA(Gly) [cytosol] + 0.021 TRNA(His) [cytosol] + 0.046 TRNA(Ile) [cytosol] + 0.06 TRNA(Lys) [cytosol] + 0.084 TRNA(Leu) [cytosol] + 0.058 TRNA Asn C10H17O10PR2 [cytosol] + 0.051 TRNA(Pro) [cytosol] + 0.037 TRNA(Gln) [cytosol] + 0.044 TRNA(Arg) [cytosol] + 0.055 TRNA(Ser) [cytosol] + 0.065 TRNA(Thr) [cytosol] + 0.001 TRNA(SeCys) [cytosol] + 0.053 TRNA(Val) [cytosol] + 0.028 TRNA(Trp) [cytosol] + 0.035 TRNA(Tyr) [cytosol] + 1.016 capacity pm_translation [cytosol] + 5.08 ADP [cytosol] + 0.1016 capacity pm_folding [cytosol] + 1.016 capacity pm_secretion [cytosol] + macromolecule b3894 (P32176) [inner membrane]. production reaction for b3894 (µmol), no gene assigned.
- macromolecule b3892 (P0AEL0) [inner membrane] + macromolecule b3893 (P0AAJ5) [inner membrane] + macromolecule b3894 (P32176) [inner membrane] + 15.84 fwd efficiency FDH5pp_iso2_enzyme [cytosol] => 1.527 compartment density for im [inner membrane] + 1.527 compartment density for cell [cell]. FDH5pp_iso2_enzyme concentration (µmol), encoded by fdoI and fdoH and fdoG.
- macromolecule b3892 (P0AEL0) [inner membrane] + macromolecule b3893 (P0AAJ5) [inner membrane] + macromolecule b3894 (P32176) [inner membrane] + 15.84 fwd efficiency FDH4pp_iso2_enzyme [cytosol] => 1.527 compartment density for im [inner membrane] + 1.527 compartment density for cell [cell]. FDH4pp_iso2_enzyme concentration (µmol), encoded by fdoI and fdoH and fdoG.
- 0.001 N-Formylmethionyl-tRNA + 1.431 GTP + 2.148 H2O + 0.076 L-Alanyl-tRNA(Ala) + 0.015 L-Cysteinyl-tRNA(Cys) + 0.039 L-Aspartyl-tRNA(Asp) + 0.048 L-Glutamyl-tRNA(Glu) + 0.02 L-Phenylalanyl-tRNA(Phe) + 0.054 Glycyl-tRNA(Gly) + 0.015 L-Histidyl-tRNA(His) + 0.044 L-Isoleucyl-tRNA(Ile) + 0.039 L-Lysine-tRNA (Lys) + 0.044 L-Leucyl-tRNA(Leu) + 0.018 L-Methionyl-tRNA (Met) + 0.035 L-Asparaginyl-tRNA(Asn) + 0.031 L-Prolyl-tRNA(Pro) + 0.027 L-Glutaminyl-tRNA(Gln) + 0.038 L-Arginyl-tRNA(Arg) + 0.032 L-Seryl-tRNA(Ser) + 0.045 L-Threonyl-tRNA(Thr) + 0.001 L-Selenocysteinyl-tRNA(Sec) + 0.05 L-Valyl-tRNA(Val) + 0.013 L-Tryptophanyl-tRNA(Trp) + 0.031 L-Tyrosyl-tRNA(Tyr) + 0.001 [4Fe-4S] iron-sulfur cluster + 0.001 Bis-molybdopterin guanine dinucleotide + 0.715 ATP => 0.019 TRNA(Met) + 0.001 L-Methionine + 0.001 Formate + 1.431 GDP + 2.146 Phosphate + 2.862 H+ + 0.076 TRNA(Ala) + 0.015 TRNA(Cys) + 0.039 TRNA(Asp) + 0.048 TRNA (Glu) + 0.02 TRNA(Phe) + 0.054 TRNA(Gly) + 0.015 TRNA(His) + 0.044 TRNA(Ile) + 0.039 TRNA(Lys) + 0.044 TRNA(Leu) + 0.035 TRNA Asn C10H17O10PR2 + 0.031 TRNA(Pro) + 0.027 TRNA(Gln) + 0.038 TRNA(Arg) + 0.032 TRNA(Ser) + 0.045 TRNA(Thr) + 0.001 TRNA(SeCys) + 0.05 TRNA(Val) + 0.013 TRNA(Trp) + 0.031 TRNA(Tyr) + 0.715 capacity pm_translation + 0.715 ADP + 0.0715 capacity pm_folding + macromolecule b4079 (P07658) in the cytosol. production reaction for b4079 (µmol), no gene assigned.
- macromolecule b2719 (P16433) [cytosol] + macromolecule b2720 (P16432) [cytosol] + macromolecule b2721 (P16431) [cytosol] + macromolecule b2722 (P16430) [cytosol] + macromolecule b2723 (P16429) [cytosol] + macromolecule b2724 (P0AAK1) [cytosol] + macromolecule b4079 (P07658) [cytosol] + 23.4274 fwd efficiency FHL_iso2_enzyme [cytosol] => 2.837 compartment density for c [cytosol] + 2.837 compartment density for cell [cell]. FHL_iso2_enzyme concentration (µmol), encoded by hycG and hycF and hycE and hycD and hycC and hycB and fdhF.
- macromolecule b2481 (P23481) [cytosol] + macromolecule b2482 (P23482) [cytosol] + macromolecule b2483 (P77858) [cytosol] + macromolecule b2484 (P77416) [cytosol] + macromolecule b2485 (P0AEW1) [cytosol] + macromolecule b2486 (P77437) [cytosol] + macromolecule b2487 (P77329) [cytosol] + macromolecule b2488 (P77423) [cytosol] + macromolecule b2489 (P77668) [cytosol] + macromolecule b2490 (P77453) [cytosol] + macromolecule b4079 (P07658) [cytosol] + 10.4386 fwd efficiency FHL_iso1_enzyme [cytosol] => 4.253 compartment density for c [cytosol] + 4.253 compartment density for cell [cell]. FHL_iso1_enzyme concentration (µmol), encoded by hyfA and hyfB and hyfC and hyfD and hyfE and hyfF and hyfG and hyfH and hyfI and hyfJ and fdhF.
- 0.001 N-Formylmethionyl-tRNA + 0.567 GTP + 0.852 H2O + 0.024 L-Alanyl-tRNA(Ala) + 0.002 L-Cysteinyl-tRNA(Cys) + 0.022 L-Aspartyl-tRNA(Asp) + 0.019 L-Glutamyl-tRNA(Glu) + 0.009 L-Phenylalanyl-tRNA(Phe) + 0.018 Glycyl-tRNA(Gly) + 0.004 L-Histidyl-tRNA(His) + 0.02 L-Isoleucyl-tRNA(Ile) + 0.017 L-Lysine-tRNA (Lys) + 0.032 L-Leucyl-tRNA(Leu) + 0.01 L-Methionyl-tRNA (Met) + 0.008 L-Asparaginyl-tRNA(Asn) + 0.012 L-Prolyl-tRNA(Pro) + 0.011 L-Glutaminyl-tRNA(Gln) + 0.021 L-Arginyl-tRNA(Arg) + 0.012 L-Seryl-tRNA(Ser) + 0.012 L-Threonyl-tRNA(Thr) + 0.024 L-Valyl-tRNA(Val) + 0.001 L-Tryptophanyl-tRNA(Trp) + 0.005 L-Tyrosyl-tRNA(Tyr) + 0.283 ATP => 0.011 TRNA(Met) + 0.001 L-Methionine + 0.001 Formate + 0.567 GDP + 0.85 Phosphate + 1.134 H+ + 0.024 TRNA(Ala) + 0.002 TRNA(Cys) + 0.022 TRNA(Asp) + 0.019 TRNA (Glu) + 0.009 TRNA(Phe) + 0.018 TRNA(Gly) + 0.004 TRNA(His) + 0.02 TRNA(Ile) + 0.017 TRNA(Lys) + 0.032 TRNA(Leu) + 0.008 TRNA Asn C10H17O10PR2 + 0.012 TRNA(Pro) + 0.011 TRNA(Gln) + 0.021 TRNA(Arg) + 0.012 TRNA(Ser) + 0.012 TRNA(Thr) + 0.024 TRNA(Val) + 0.001 TRNA(Trp) + 0.005 TRNA(Tyr) + 0.283 capacity pm_translation + 0.283 ADP + 0.0283 capacity pm_folding + macromolecule b0133 (P31663) in the cytosol. production reaction for b0133 (µmol), no gene assigned.
- 2 macromolecule b0133 (P31663) [cytosol] + 0.156571 fwd efficiency PANTS_enzyme [cytosol] => 0.566 compartment density for c [cytosol] + 0.566 compartment density for cell [cell]. PANTS_enzyme concentration (µmol), encoded by panC.
- 0.001 N-Formylmethionyl-tRNA + 0.529 GTP + 0.795 H2O + 0.034 L-Alanyl-tRNA(Ala) + 0.003 L-Cysteinyl-tRNA(Cys) + 0.012 L-Aspartyl-tRNA(Asp) + 0.018 L-Glutamyl-tRNA(Glu) + 0.01 L-Phenylalanyl-tRNA(Phe) + 0.026 Glycyl-tRNA(Gly) + 0.007 L-Histidyl-tRNA(His) + 0.013 L-Isoleucyl-tRNA(Ile) + 0.011 L-Lysine-tRNA (Lys) + 0.026 L-Leucyl-tRNA(Leu) + 0.009 L-Methionyl-tRNA (Met) + 0.007 L-Asparaginyl-tRNA(Asn) + 0.011 L-Prolyl-tRNA(Pro) + 0.011 L-Glutaminyl-tRNA(Gln) + 0.009 L-Arginyl-tRNA(Arg) + 0.008 L-Seryl-tRNA(Ser) + 0.017 L-Threonyl-tRNA(Thr) + 0.023 L-Valyl-tRNA(Val) + 0.001 L-Tryptophanyl-tRNA(Trp) + 0.008 L-Tyrosyl-tRNA(Tyr) + 0.001 Magnesium + 0.264 ATP => 0.01 TRNA(Met) + 0.001 L-Methionine + 0.001 Formate + 0.529 GDP + 0.793 Phosphate + 1.058 H+ + 0.034 TRNA(Ala) + 0.003 TRNA(Cys) + 0.012 TRNA(Asp) + 0.018 TRNA (Glu) + 0.01 TRNA(Phe) + 0.026 TRNA(Gly) + 0.007 TRNA(His) + 0.013 TRNA(Ile) + 0.011 TRNA(Lys) + 0.026 TRNA(Leu) + 0.007 TRNA Asn C10H17O10PR2 + 0.011 TRNA(Pro) + 0.011 TRNA(Gln) + 0.009 TRNA(Arg) + 0.008 TRNA(Ser) + 0.017 TRNA(Thr) + 0.023 TRNA(Val) + 0.001 TRNA(Trp) + 0.008 TRNA(Tyr) + 0.264 capacity pm_translation + 0.264 ADP + 0.0264 capacity pm_folding + macromolecule b0134 (P31057) in the cytosol. production reaction for b0134 (µmol), no gene assigned.
- 10 macromolecule b0134 (P31057) [cytosol] + 0.390272 fwd efficiency MOHMT_enzyme [cytosol] => 2.64 compartment density for c [cytosol] + 2.64 compartment density for cell [cell]. MOHMT_enzyme concentration (µmol), encoded by panB.
- 0.001 N-Formylmethionyl-tRNA + 0.319 GTP + 0.48 H2O + 0.013 L-Alanyl-tRNA(Ala) + 0.008 L-Aspartyl-tRNA(Asp) + 0.012 L-Glutamyl-tRNA(Glu) + 0.006 L-Phenylalanyl-tRNA(Phe) + 0.008 Glycyl-tRNA(Gly) + 0.004 L-Histidyl-tRNA(His) + 0.009 L-Isoleucyl-tRNA(Ile) + 0.005 L-Lysine-tRNA (Lys) + 0.022 L-Leucyl-tRNA(Leu) + 0.005 L-Methionyl-tRNA (Met) + 0.008 L-Asparaginyl-tRNA(Asn) + 0.012 L-Prolyl-tRNA(Pro) + 0.007 L-Glutaminyl-tRNA(Gln) + 0.01 L-Arginyl-tRNA(Arg) + 0.006 L-Seryl-tRNA(Ser) + 0.009 L-Threonyl-tRNA(Thr) + 0.008 L-Valyl-tRNA(Val) + 0.003 L-Tryptophanyl-tRNA(Trp) + 0.004 L-Tyrosyl-tRNA(Tyr) + 0.159 ATP => 0.006 TRNA(Met) + 0.001 L-Methionine + 0.001 Formate + 0.319 GDP + 0.478 Phosphate + 0.638 H+ + 0.013 TRNA(Ala) + 0.008 TRNA(Asp) + 0.012 TRNA (Glu) + 0.006 TRNA(Phe) + 0.008 TRNA(Gly) + 0.004 TRNA(His) + 0.009 TRNA(Ile) + 0.005 TRNA(Lys) + 0.022 TRNA(Leu) + 0.008 TRNA Asn C10H17O10PR2 + 0.012 TRNA(Pro) + 0.007 TRNA(Gln) + 0.01 TRNA(Arg) + 0.006 TRNA(Ser) + 0.009 TRNA(Thr) + 0.008 TRNA(Val) + 0.003 TRNA(Trp) + 0.004 TRNA(Tyr) + 0.159 capacity pm_translation + 0.159 ADP + 0.0159 capacity pm_folding + macromolecule b0142 (P26281) in the cytosol. production reaction for b0142 (µmol), no gene assigned.
- macromolecule b0142 (P26281) [cytosol] + 0.467111 fwd efficiency HPPK2_enzyme [cytosol] => 0.159 compartment density for c [cytosol] + 0.159 compartment density for cell [cell]. HPPK2_enzyme concentration (µmol), encoded by folK.
- 0.001 N-Formylmethionyl-tRNA [cytosol] + 1.689 GTP [cytosol] + 2.535 H2O [cytosol] + 0.068 L-Alanyl-tRNA(Ala) [cytosol] + 0.002 L-Cysteinyl-tRNA(Cys) [cytosol] + 0.052 L-Aspartyl-tRNA(Asp) [cytosol] + 0.038 L-Glutamyl-tRNA(Glu) [cytosol] + 0.025 L-Phenylalanyl-tRNA(Phe) [cytosol] + 0.066 Glycyl-tRNA(Gly) [cytosol] + 0.005 L-Histidyl-tRNA(His) [cytosol] + 0.038 L-Isoleucyl-tRNA(Ile) [cytosol] + 0.04 L-Lysine-tRNA (Lys) [cytosol] + 0.083 L-Leucyl-tRNA(Leu) [cytosol] + 0.027 L-Methionyl-tRNA (Met) [cytosol] + 0.035 L-Asparaginyl-tRNA(Asn) [cytosol] + 0.052 L-Prolyl-tRNA(Pro) [cytosol] + 0.063 L-Glutaminyl-tRNA(Gln) [cytosol] + 0.06 L-Arginyl-tRNA(Arg) [cytosol] + 0.05 L-Seryl-tRNA(Ser) [cytosol] + 0.04 L-Threonyl-tRNA(Thr) [cytosol] + 0.057 L-Valyl-tRNA(Val) [cytosol] + 0.013 L-Tryptophanyl-tRNA(Trp) [cytosol] + 0.03 L-Tyrosyl-tRNA(Tyr) [cytosol] + 0.844 ATP [cytosol] => 0.028 TRNA(Met) [cytosol] + 0.001 L-Methionine [cytosol] + 0.001 Formate [cytosol] + 1.689 GDP [cytosol] + 2.533 Phosphate [cytosol] + 3.378 H+ [cytosol] + 0.068 TRNA(Ala) [cytosol] + 0.002 TRNA(Cys) [cytosol] + 0.052 TRNA(Asp) [cytosol] + 0.038 TRNA (Glu) [cytosol] + 0.025 TRNA(Phe) [cytosol] + 0.066 TRNA(Gly) [cytosol] + 0.005 TRNA(His) [cytosol] + 0.038 TRNA(Ile) [cytosol] + 0.04 TRNA(Lys) [cytosol] + 0.083 TRNA(Leu) [cytosol] + 0.035 TRNA Asn C10H17O10PR2 [cytosol] + 0.052 TRNA(Pro) [cytosol] + 0.063 TRNA(Gln) [cytosol] + 0.06 TRNA(Arg) [cytosol] + 0.05 TRNA(Ser) [cytosol] + 0.04 TRNA(Thr) [cytosol] + 0.057 TRNA(Val) [cytosol] + 0.013 TRNA(Trp) [cytosol] + 0.03 TRNA(Tyr) [cytosol] + 0.844 capacity pm_translation [cytosol] + 0.844 ADP [cytosol] + 0.0844 capacity pm_folding [cytosol] + macromolecule b0149 (P02919) [inner membrane]. production reaction for b0149 (µmol), no gene assigned.
- 0.001 N-Formylmethionyl-tRNA [cytosol] + 1.495 GTP [cytosol] + 5.232 H2O [cytosol] + 0.069 L-Alanyl-tRNA(Ala) [cytosol] + 0.004 L-Cysteinyl-tRNA(Cys) [cytosol] + 0.049 L-Aspartyl-tRNA(Asp) [cytosol] + 0.035 L-Glutamyl-tRNA(Glu) [cytosol] + 0.036 L-Phenylalanyl-tRNA(Phe) [cytosol] + 0.062 Glycyl-tRNA(Gly) [cytosol] + 0.008 L-Histidyl-tRNA(His) [cytosol] + 0.017 L-Isoleucyl-tRNA(Ile) [cytosol] + 0.04 L-Lysine-tRNA (Lys) [cytosol] + 0.046 L-Leucyl-tRNA(Leu) [cytosol] + 0.012 L-Methionyl-tRNA (Met) [cytosol] + 0.043 L-Asparaginyl-tRNA(Asn) [cytosol] + 0.037 L-Prolyl-tRNA(Pro) [cytosol] + 0.033 L-Glutaminyl-tRNA(Gln) [cytosol] + 0.033 L-Arginyl-tRNA(Arg) [cytosol] + 0.054 L-Seryl-tRNA(Ser) [cytosol] + 0.058 L-Threonyl-tRNA(Thr) [cytosol] + 0.06 L-Valyl-tRNA(Val) [cytosol] + 0.009 L-Tryptophanyl-tRNA(Trp) [cytosol] + 0.042 L-Tyrosyl-tRNA(Tyr) [cytosol] + 3.735 ATP [cytosol] => 0.013 TRNA(Met) [cytosol] + 0.001 L-Methionine [cytosol] + 0.001 Formate [cytosol] + 1.495 GDP [cytosol] + 5.23 Phosphate [cytosol] + 5.978 H+ [cytosol] + 0.069 TRNA(Ala) [cytosol] + 0.004 TRNA(Cys) [cytosol] + 0.049 TRNA(Asp) [cytosol] + 0.035 TRNA (Glu) [cytosol] + 0.036 TRNA(Phe) [cytosol] + 0.062 TRNA(Gly) [cytosol] + 0.008 TRNA(His) [cytosol] + 0.017 TRNA(Ile) [cytosol] + 0.04 TRNA(Lys) [cytosol] + 0.046 TRNA(Leu) [cytosol] + 0.043 TRNA Asn C10H17O10PR2 [cytosol] + 0.037 TRNA(Pro) [cytosol] + 0.033 TRNA(Gln) [cytosol] + 0.033 TRNA(Arg) [cytosol] + 0.054 TRNA(Ser) [cytosol] + 0.058 TRNA(Thr) [cytosol] + 0.06 TRNA(Val) [cytosol] + 0.009 TRNA(Trp) [cytosol] + 0.042 TRNA(Tyr) [cytosol] + 0.747 capacity pm_translation [cytosol] + 3.735 ADP [cytosol] + 0.0747 capacity pm_folding [cytosol] + 0.747 capacity pm_secretion [cytosol] + macromolecule b0150 (P06971) [inner membrane]. production reaction for b0150 (µmol), no gene assigned.
- macromolecule b0150 (P06971) [inner membrane] + macromolecule b1252 (P02929) [inner membrane] + macromolecule b3005 (P0ABV2) [inner membrane] + macromolecule b3006 (P0ABU7) [inner membrane] + 15.84 fwd efficiency FE3HOXtonex_enzyme [cytosol] => 1.371 compartment density for im [inner membrane] + 1.371 compartment density for cell [cell]. FE3HOXtonex_enzyme concentration (µmol), encoded by fhuA and tonB and exbD and exbB.
- macromolecule b0150 (P06971) [inner membrane] + macromolecule b1252 (P02929) [inner membrane] + macromolecule b3005 (P0ABV2) [inner membrane] + macromolecule b3006 (P0ABU7) [inner membrane] + 15.84 fwd efficiency FEOXAMtonex_enzyme [cytosol] => 1.371 compartment density for im [inner membrane] + 1.371 compartment density for cell [cell]. FEOXAMtonex_enzyme concentration (µmol), encoded by fhuA and tonB and exbD and exbB.
- macromolecule b0150 (P06971) [inner membrane] + macromolecule b1252 (P02929) [inner membrane] + macromolecule b3005 (P0ABV2) [inner membrane] + macromolecule b3006 (P0ABU7) [inner membrane] + 15.84 fwd efficiency FECRMtonex_enzyme [cytosol] => 1.371 compartment density for im [inner membrane] + 1.371 compartment density for cell [cell]. FECRMtonex_enzyme concentration (µmol), encoded by fhuA and tonB and exbD and exbB.
- 0.001 N-Formylmethionyl-tRNA [cytosol] + 0.531 GTP [cytosol] + 0.798 H2O [cytosol] + 0.027 L-Alanyl-tRNA(Ala) [cytosol] + 0.002 L-Cysteinyl-tRNA(Cys) [cytosol] + 0.01 L-Aspartyl-tRNA(Asp) [cytosol] + 0.016 L-Glutamyl-tRNA(Glu) [cytosol] + 0.006 L-Phenylalanyl-tRNA(Phe) [cytosol] + 0.024 Glycyl-tRNA(Gly) [cytosol] + 0.01 L-Histidyl-tRNA(His) [cytosol] + 0.014 L-Isoleucyl-tRNA(Ile) [cytosol] + 0.007 L-Lysine-tRNA (Lys) [cytosol] + 0.035 L-Leucyl-tRNA(Leu) [cytosol] + 0.009 L-Methionyl-tRNA (Met) [cytosol] + 0.004 L-Asparaginyl-tRNA(Asn) [cytosol] + 0.017 L-Prolyl-tRNA(Pro) [cytosol] + 0.01 L-Glutaminyl-tRNA(Gln) [cytosol] + 0.018 L-Arginyl-tRNA(Arg) [cytosol] + 0.017 L-Seryl-tRNA(Ser) [cytosol] + 0.012 L-Threonyl-tRNA(Thr) [cytosol] + 0.017 L-Valyl-tRNA(Val) [cytosol] + 0.003 L-Tryptophanyl-tRNA(Trp) [cytosol] + 0.007 L-Tyrosyl-tRNA(Tyr) [cytosol] + 0.265 ATP [cytosol] => 0.01 TRNA(Met) [cytosol] + 0.001 L-Methionine [cytosol] + 0.001 Formate [cytosol] + 0.531 GDP [cytosol] + 0.796 Phosphate [cytosol] + 1.062 H+ [cytosol] + 0.027 TRNA(Ala) [cytosol] + 0.002 TRNA(Cys) [cytosol] + 0.01 TRNA(Asp) [cytosol] + 0.016 TRNA (Glu) [cytosol] + 0.006 TRNA(Phe) [cytosol] + 0.024 TRNA(Gly) [cytosol] + 0.01 TRNA(His) [cytosol] + 0.014 TRNA(Ile) [cytosol] + 0.007 TRNA(Lys) [cytosol] + 0.035 TRNA(Leu) [cytosol] + 0.004 TRNA Asn C10H17O10PR2 [cytosol] + 0.017 TRNA(Pro) [cytosol] + 0.01 TRNA(Gln) [cytosol] + 0.018 TRNA(Arg) [cytosol] + 0.017 TRNA(Ser) [cytosol] + 0.012 TRNA(Thr) [cytosol] + 0.017 TRNA(Val) [cytosol] + 0.003 TRNA(Trp) [cytosol] + 0.007 TRNA(Tyr) [cytosol] + 0.265 capacity pm_translation [cytosol] + 0.265 ADP [cytosol] + 0.0265 capacity pm_folding [cytosol] + macromolecule b0151 (P07821) [inner membrane]. production reaction for b0151 (µmol), no gene assigned.
- 2 macromolecule b0151 (P07821) [inner membrane] + 50 macromolecule b0152 (P07822) [inner membrane] + macromolecule b0153 (P06972) [inner membrane] + 39.6 fwd efficiency FE3HOXabcpp_enzyme [cytosol] => 15.99 compartment density for im [inner membrane] + 15.99 compartment density for cell [cell]. FE3HOXabcpp_enzyme concentration (µmol), encoded by fhuC and fhuD and fhuB.
- 2 macromolecule b0151 (P07821) [inner membrane] + 50 macromolecule b0152 (P07822) [inner membrane] + macromolecule b0153 (P06972) [inner membrane] + 39.6 fwd efficiency CPGNabcpp_enzyme [cytosol] => 15.99 compartment density for im [inner membrane] + 15.99 compartment density for cell [cell]. CPGNabcpp_enzyme concentration (µmol), encoded by fhuC and fhuD and fhuB.
- 2 macromolecule b0151 (P07821) [inner membrane] + 50 macromolecule b0152 (P07822) [inner membrane] + macromolecule b0153 (P06972) [inner membrane] + 39.6 fwd efficiency FECRMabcpp_enzyme [cytosol] => 15.99 compartment density for im [inner membrane] + 15.99 compartment density for cell [cell]. FECRMabcpp_enzyme concentration (µmol), encoded by fhuC and fhuD and fhuB.
- 2 macromolecule b0151 (P07821) [inner membrane] + 50 macromolecule b0152 (P07822) [inner membrane] + macromolecule b0153 (P06972) [inner membrane] + 39.6 fwd efficiency ARBTNabcpp_enzyme [cytosol] => 15.99 compartment density for im [inner membrane] + 15.99 compartment density for cell [cell]. ARBTNabcpp_enzyme concentration (µmol), encoded by fhuC and fhuD and fhuB.
- 2 macromolecule b0151 (P07821) [inner membrane] + 50 macromolecule b0152 (P07822) [inner membrane] + macromolecule b0153 (P06972) [inner membrane] + 39.6 fwd efficiency FEOXAMabcpp_enzyme [cytosol] => 15.99 compartment density for im [inner membrane] + 15.99 compartment density for cell [cell]. FEOXAMabcpp_enzyme concentration (µmol), encoded by fhuC and fhuD and fhuB.
- 0.001 N-Formylmethionyl-tRNA [cytosol] + 0.593 GTP [cytosol] + 2.075 H2O [cytosol] + 0.032 L-Alanyl-tRNA(Ala) [cytosol] + 0.001 L-Cysteinyl-tRNA(Cys) [cytosol] + 0.017 L-Aspartyl-tRNA(Asp) [cytosol] + 0.013 L-Glutamyl-tRNA(Glu) [cytosol] + 0.013 L-Phenylalanyl-tRNA(Phe) [cytosol] + 0.018 Glycyl-tRNA(Gly) [cytosol] + 0.005 L-Histidyl-tRNA(His) [cytosol] + 0.013 L-Isoleucyl-tRNA(Ile) [cytosol] + 0.008 L-Lysine-tRNA (Lys) [cytosol] + 0.039 L-Leucyl-tRNA(Leu) [cytosol] + 0.014 L-Methionyl-tRNA (Met) [cytosol] + 0.011 L-Asparaginyl-tRNA(Asn) [cytosol] + 0.022 L-Prolyl-tRNA(Pro) [cytosol] + 0.008 L-Glutaminyl-tRNA(Gln) [cytosol] + 0.019 L-Arginyl-tRNA(Arg) [cytosol] + 0.017 L-Seryl-tRNA(Ser) [cytosol] + 0.013 L-Threonyl-tRNA(Thr) [cytosol] + 0.018 L-Valyl-tRNA(Val) [cytosol] + 0.008 L-Tryptophanyl-tRNA(Trp) [cytosol] + 0.007 L-Tyrosyl-tRNA(Tyr) [cytosol] + 1.48 ATP [cytosol] => 0.015 TRNA(Met) [cytosol] + 0.001 L-Methionine [cytosol] + 0.001 Formate [cytosol] + 0.593 GDP [cytosol] + 2.073 Phosphate [cytosol] + 2.37 H+ [cytosol] + 0.032 TRNA(Ala) [cytosol] + 0.001 TRNA(Cys) [cytosol] + 0.017 TRNA(Asp) [cytosol] + 0.013 TRNA (Glu) [cytosol] + 0.013 TRNA(Phe) [cytosol] + 0.018 TRNA(Gly) [cytosol] + 0.005 TRNA(His) [cytosol] + 0.013 TRNA(Ile) [cytosol] + 0.008 TRNA(Lys) [cytosol] + 0.039 TRNA(Leu) [cytosol] + 0.011 TRNA Asn C10H17O10PR2 [cytosol] + 0.022 TRNA(Pro) [cytosol] + 0.008 TRNA(Gln) [cytosol] + 0.019 TRNA(Arg) [cytosol] + 0.017 TRNA(Ser) [cytosol] + 0.013 TRNA(Thr) [cytosol] + 0.018 TRNA(Val) [cytosol] + 0.008 TRNA(Trp) [cytosol] + 0.007 TRNA(Tyr) [cytosol] + 0.296 capacity pm_translation [cytosol] + 1.48 ADP [cytosol] + 0.0296 capacity pm_folding [cytosol] + 0.296 capacity pm_secretion [cytosol] + macromolecule b0152 (P07822) [inner membrane]. production reaction for b0152 (µmol), no gene assigned.
- 0.001 N-Formylmethionyl-tRNA [cytosol] + 1.321 GTP [cytosol] + 1.983 H2O [cytosol] + 0.086 L-Alanyl-tRNA(Ala) [cytosol] + 0.006 L-Cysteinyl-tRNA(Cys) [cytosol] + 0.015 L-Aspartyl-tRNA(Asp) [cytosol] + 0.007 L-Glutamyl-tRNA(Glu) [cytosol] + 0.025 L-Phenylalanyl-tRNA(Phe) [cytosol] + 0.062 Glycyl-tRNA(Gly) [cytosol] + 0.008 L-Histidyl-tRNA(His) [cytosol] + 0.043 L-Isoleucyl-tRNA(Ile) [cytosol] + 0.005 L-Lysine-tRNA (Lys) [cytosol] + 0.124 L-Leucyl-tRNA(Leu) [cytosol] + 0.032 L-Methionyl-tRNA (Met) [cytosol] + 0.009 L-Asparaginyl-tRNA(Asn) [cytosol] + 0.032 L-Prolyl-tRNA(Pro) [cytosol] + 0.022 L-Glutaminyl-tRNA(Gln) [cytosol] + 0.035 L-Arginyl-tRNA(Arg) [cytosol] + 0.035 L-Seryl-tRNA(Ser) [cytosol] + 0.038 L-Threonyl-tRNA(Thr) [cytosol] + 0.05 L-Valyl-tRNA(Val) [cytosol] + 0.021 L-Tryptophanyl-tRNA(Trp) [cytosol] + 0.005 L-Tyrosyl-tRNA(Tyr) [cytosol] + 0.66 ATP [cytosol] => 0.033 TRNA(Met) [cytosol] + 0.001 L-Methionine [cytosol] + 0.001 Formate [cytosol] + 1.321 GDP [cytosol] + 1.981 Phosphate [cytosol] + 2.642 H+ [cytosol] + 0.086 TRNA(Ala) [cytosol] + 0.006 TRNA(Cys) [cytosol] + 0.015 TRNA(Asp) [cytosol] + 0.007 TRNA (Glu) [cytosol] + 0.025 TRNA(Phe) [cytosol] + 0.062 TRNA(Gly) [cytosol] + 0.008 TRNA(His) [cytosol] + 0.043 TRNA(Ile) [cytosol] + 0.005 TRNA(Lys) [cytosol] + 0.124 TRNA(Leu) [cytosol] + 0.009 TRNA Asn C10H17O10PR2 [cytosol] + 0.032 TRNA(Pro) [cytosol] + 0.022 TRNA(Gln) [cytosol] + 0.035 TRNA(Arg) [cytosol] + 0.035 TRNA(Ser) [cytosol] + 0.038 TRNA(Thr) [cytosol] + 0.05 TRNA(Val) [cytosol] + 0.021 TRNA(Trp) [cytosol] + 0.005 TRNA(Tyr) [cytosol] + 0.66 capacity pm_translation [cytosol] + 0.66 ADP [cytosol] + 0.066 capacity pm_folding [cytosol] + macromolecule b0153 (P06972) [inner membrane]. production reaction for b0153 (µmol), no gene assigned.
- 0.001 N-Formylmethionyl-tRNA + 0.853 GTP + 1.281 H2O + 0.052 L-Alanyl-tRNA(Ala) + 0.01 L-Cysteinyl-tRNA(Cys) + 0.022 L-Aspartyl-tRNA(Asp) + 0.028 L-Glutamyl-tRNA(Glu) + 0.021 L-Phenylalanyl-tRNA(Phe) + 0.046 Glycyl-tRNA(Gly) + 0.008 L-Histidyl-tRNA(His) + 0.02 L-Isoleucyl-tRNA(Ile) + 0.011 L-Lysine-tRNA (Lys) + 0.036 L-Leucyl-tRNA(Leu) + 0.019 L-Methionyl-tRNA (Met) + 0.014 L-Asparaginyl-tRNA(Asn) + 0.024 L-Prolyl-tRNA(Pro) + 0.008 L-Glutaminyl-tRNA(Gln) + 0.018 L-Arginyl-tRNA(Arg) + 0.016 L-Seryl-tRNA(Ser) + 0.022 L-Threonyl-tRNA(Thr) + 0.036 L-Valyl-tRNA(Val) + 0.001 L-Tryptophanyl-tRNA(Trp) + 0.014 L-Tyrosyl-tRNA(Tyr) + 0.001 Pyridoxal 5'-phosphate + 0.426 ATP => 0.02 TRNA(Met) + 0.001 L-Methionine + 0.001 Formate + 0.853 GDP + 1.279 Phosphate + 1.706 H+ + 0.052 TRNA(Ala) + 0.01 TRNA(Cys) + 0.022 TRNA(Asp) + 0.028 TRNA (Glu) + 0.021 TRNA(Phe) + 0.046 TRNA(Gly) + 0.008 TRNA(His) + 0.02 TRNA(Ile) + 0.011 TRNA(Lys) + 0.036 TRNA(Leu) + 0.014 TRNA Asn C10H17O10PR2 + 0.024 TRNA(Pro) + 0.008 TRNA(Gln) + 0.018 TRNA(Arg) + 0.016 TRNA(Ser) + 0.022 TRNA(Thr) + 0.036 TRNA(Val) + 0.001 TRNA(Trp) + 0.014 TRNA(Tyr) + 0.426 capacity pm_translation + 0.426 ADP + 0.0426 capacity pm_folding + macromolecule b0154 (P23893) in the cytosol. production reaction for b0154 (µmol), no gene assigned.
- 2 macromolecule b0154 (P23893) [cytosol] + 0.183119 fwd efficiency G1SAT_enzyme [cytosol] + 16.4807 rev efficiency G1SAT_enzyme [cytosol] => 0.852 compartment density for c [cytosol] + 0.852 compartment density for cell [cell]. G1SAT_enzyme concentration (µmol), encoded by hemL.
- 0.001 N-Formylmethionyl-tRNA [cytosol] + 0.947 GTP [cytosol] + 1.422 H2O [cytosol] + 0.058 L-Alanyl-tRNA(Ala) [cytosol] + 0.003 L-Cysteinyl-tRNA(Cys) [cytosol] + 0.011 L-Aspartyl-tRNA(Asp) [cytosol] + 0.017 L-Glutamyl-tRNA(Glu) [cytosol] + 0.027 L-Phenylalanyl-tRNA(Phe) [cytosol] + 0.057 Glycyl-tRNA(Gly) [cytosol] + 0.006 L-Histidyl-tRNA(His) [cytosol] + 0.037 L-Isoleucyl-tRNA(Ile) [cytosol] + 0.013 L-Lysine-tRNA (Lys) [cytosol] + 0.067 L-Leucyl-tRNA(Leu) [cytosol] + 0.018 L-Methionyl-tRNA (Met) [cytosol] + 0.012 L-Asparaginyl-tRNA(Asn) [cytosol] + 0.021 L-Prolyl-tRNA(Pro) [cytosol] + 0.014 L-Glutaminyl-tRNA(Gln) [cytosol] + 0.023 L-Arginyl-tRNA(Arg) [cytosol] + 0.015 L-Seryl-tRNA(Ser) [cytosol] + 0.029 L-Threonyl-tRNA(Thr) [cytosol] + 0.03 L-Valyl-tRNA(Val) [cytosol] + 0.006 L-Tryptophanyl-tRNA(Trp) [cytosol] + 0.009 L-Tyrosyl-tRNA(Tyr) [cytosol] + 0.473 ATP [cytosol] => 0.019 TRNA(Met) [cytosol] + 0.001 L-Methionine [cytosol] + 0.001 Formate [cytosol] + 0.947 GDP [cytosol] + 1.42 Phosphate [cytosol] + 1.894 H+ [cytosol] + 0.058 TRNA(Ala) [cytosol] + 0.003 TRNA(Cys) [cytosol] + 0.011 TRNA(Asp) [cytosol] + 0.017 TRNA (Glu) [cytosol] + 0.027 TRNA(Phe) [cytosol] + 0.057 TRNA(Gly) [cytosol] + 0.006 TRNA(His) [cytosol] + 0.037 TRNA(Ile) [cytosol] + 0.013 TRNA(Lys) [cytosol] + 0.067 TRNA(Leu) [cytosol] + 0.012 TRNA Asn C10H17O10PR2 [cytosol] + 0.021 TRNA(Pro) [cytosol] + 0.014 TRNA(Gln) [cytosol] + 0.023 TRNA(Arg) [cytosol] + 0.015 TRNA(Ser) [cytosol] + 0.029 TRNA(Thr) [cytosol] + 0.03 TRNA(Val) [cytosol] + 0.006 TRNA(Trp) [cytosol] + 0.009 TRNA(Tyr) [cytosol] + 0.473 capacity pm_translation [cytosol] + 0.473 ADP [cytosol] + 0.0473 capacity pm_folding [cytosol] + macromolecule b0155 (P37019) [inner membrane]. production reaction for b0155 (µmol), no gene assigned.
- 2 macromolecule b0155 (P37019) [inner membrane] + 15.84 fwd efficiency CLt3_2pp_enzyme [cytosol] => 0.946 compartment density for im [inner membrane] + 0.946 compartment density for cell [cell]. CLt3_2pp_enzyme concentration (µmol), encoded by clcA.
- 0.001 N-Formylmethionyl-tRNA [cytosol] + 0.533 GTP [cytosol] + 1.865 H2O [cytosol] + 0.031 L-Alanyl-tRNA(Ala) [cytosol] + 0.002 L-Cysteinyl-tRNA(Cys) [cytosol] + 0.011 L-Aspartyl-tRNA(Asp) [cytosol] + 0.012 L-Glutamyl-tRNA(Glu) [cytosol] + 0.008 L-Phenylalanyl-tRNA(Phe) [cytosol] + 0.013 Glycyl-tRNA(Gly) [cytosol] + 0.019 L-Isoleucyl-tRNA(Ile) [cytosol] + 0.014 L-Lysine-tRNA (Lys) [cytosol] + 0.026 L-Leucyl-tRNA(Leu) [cytosol] + 0.003 L-Methionyl-tRNA (Met) [cytosol] + 0.009 L-Asparaginyl-tRNA(Asn) [cytosol] + 0.021 L-Prolyl-tRNA(Pro) [cytosol] + 0.026 L-Glutaminyl-tRNA(Gln) [cytosol] + 0.012 L-Arginyl-tRNA(Arg) [cytosol] + 0.019 L-Seryl-tRNA(Ser) [cytosol] + 0.008 L-Threonyl-tRNA(Thr) [cytosol] + 0.019 L-Valyl-tRNA(Val) [cytosol] + 0.008 L-Tryptophanyl-tRNA(Trp) [cytosol] + 0.005 L-Tyrosyl-tRNA(Tyr) [cytosol] + 1.33 ATP [cytosol] => 0.004 TRNA(Met) [cytosol] + 0.001 L-Methionine [cytosol] + 0.001 Formate [cytosol] + 0.533 GDP [cytosol] + 1.863 Phosphate [cytosol] + 2.13 H+ [cytosol] + 0.031 TRNA(Ala) [cytosol] + 0.002 TRNA(Cys) [cytosol] + 0.011 TRNA(Asp) [cytosol] + 0.012 TRNA (Glu) [cytosol] + 0.008 TRNA(Phe) [cytosol] + 0.013 TRNA(Gly) [cytosol] + 0.019 TRNA(Ile) [cytosol] + 0.014 TRNA(Lys) [cytosol] + 0.026 TRNA(Leu) [cytosol] + 0.009 TRNA Asn C10H17O10PR2 [cytosol] + 0.021 TRNA(Pro) [cytosol] + 0.026 TRNA(Gln) [cytosol] + 0.012 TRNA(Arg) [cytosol] + 0.019 TRNA(Ser) [cytosol] + 0.008 TRNA(Thr) [cytosol] + 0.019 TRNA(Val) [cytosol] + 0.008 TRNA(Trp) [cytosol] + 0.005 TRNA(Tyr) [cytosol] + 0.266 capacity pm_translation [cytosol] + 1.33 ADP [cytosol] + 0.0266 capacity pm_folding [cytosol] + 0.266 capacity pm_secretion [cytosol] + macromolecule b0158 (P37028) [inner membrane]. production reaction for b0158 (µmol), no gene assigned.
- 50 macromolecule b0158 (P37028) [inner membrane] + 2 macromolecule b1709 (P06611) [inner membrane] + 2 macromolecule b1711 (P06609) [inner membrane] + 39.6 fwd efficiency CBIuabcpp_enzyme [cytosol] => 14.45 compartment density for im [inner membrane] + 14.45 compartment density for cell [cell]. CBIuabcpp_enzyme concentration (µmol), encoded by btuF and btuD and btuC.
- 50 macromolecule b0158 (P37028) [inner membrane] + 2 macromolecule b1709 (P06611) [inner membrane] + 2 macromolecule b1711 (P06609) [inner membrane] + 39.6 fwd efficiency ADOCBLabcpp_enzyme [cytosol] => 14.45 compartment density for im [inner membrane] + 14.45 compartment density for cell [cell]. ADOCBLabcpp_enzyme concentration (µmol), encoded by btuF and btuD and btuC.
- 50 macromolecule b0158 (P37028) [inner membrane] + 2 macromolecule b1709 (P06611) [inner membrane] + 2 macromolecule b1711 (P06609) [inner membrane] + 39.6 fwd efficiency CBL1abcpp_enzyme [cytosol] => 14.45 compartment density for im [inner membrane] + 14.45 compartment density for cell [cell]. CBL1abcpp_enzyme concentration (µmol), encoded by btuF and btuD and btuC.
- 0.001 N-Formylmethionyl-tRNA + 0.465 GTP + 0.699 H2O + 0.032 L-Alanyl-tRNA(Ala) + 0.005 L-Cysteinyl-tRNA(Cys) + 0.012 L-Aspartyl-tRNA(Asp) + 0.015 L-Glutamyl-tRNA(Glu) + 0.008 L-Phenylalanyl-tRNA(Phe) + 0.022 Glycyl-tRNA(Gly) + 0.007 L-Histidyl-tRNA(His) + 0.018 L-Isoleucyl-tRNA(Ile) + 0.011 L-Lysine-tRNA (Lys) + 0.023 L-Leucyl-tRNA(Leu) + 0.004 L-Methionyl-tRNA (Met) + 0.009 L-Asparaginyl-tRNA(Asn) + 0.006 L-Prolyl-tRNA(Pro) + 0.008 L-Glutaminyl-tRNA(Gln) + 0.006 L-Arginyl-tRNA(Arg) + 0.012 L-Seryl-tRNA(Ser) + 0.009 L-Threonyl-tRNA(Thr) + 0.021 L-Valyl-tRNA(Val) + 0.004 L-Tyrosyl-tRNA(Tyr) + 0.232 ATP => 0.005 TRNA(Met) + 0.001 L-Methionine + 0.001 Formate + 0.465 GDP + 0.697 Phosphate + 0.93 H+ + 0.032 TRNA(Ala) + 0.005 TRNA(Cys) + 0.012 TRNA(Asp) + 0.015 TRNA (Glu) + 0.008 TRNA(Phe) + 0.022 TRNA(Gly) + 0.007 TRNA(His) + 0.018 TRNA(Ile) + 0.011 TRNA(Lys) + 0.023 TRNA(Leu) + 0.009 TRNA Asn C10H17O10PR2 + 0.006 TRNA(Pro) + 0.008 TRNA(Gln) + 0.006 TRNA(Arg) + 0.012 TRNA(Ser) + 0.009 TRNA(Thr) + 0.021 TRNA(Val) + 0.004 TRNA(Tyr) + 0.232 capacity pm_translation + 0.232 ADP + 0.0232 capacity pm_folding + macromolecule b0159 (P0AF12) in the cytosol. production reaction for b0159 (µmol), no gene assigned.
- 2 macromolecule b0159 (P0AF12) [cytosol] + 0.0853866 fwd efficiency AHCYSNS_enzyme [cytosol] => 0.464 compartment density for c [cytosol] + 0.464 compartment density for cell [cell]. AHCYSNS_enzyme concentration (µmol), encoded by mtn.
- 2 macromolecule b0159 (P0AF12) [cytosol] + 0.0853866 fwd efficiency 5DOAN_enzyme [cytosol] => 0.464 compartment density for c [cytosol] + 0.464 compartment density for cell [cell]. 5DOAN_enzyme concentration (µmol), encoded by mtn.
- 2 macromolecule b0159 (P0AF12) [cytosol] + 5.98752 fwd efficiency MTAN_enzyme [cytosol] => 0.464 compartment density for c [cytosol] + 0.464 compartment density for cell [cell]. MTAN_enzyme concentration (µmol), encoded by mtn.
- 0.001 N-Formylmethionyl-tRNA + 1.011 GTP + 1.518 H2O + 0.034 L-Alanyl-tRNA(Ala) + 0.006 L-Cysteinyl-tRNA(Cys) + 0.024 L-Aspartyl-tRNA(Asp) + 0.046 L-Glutamyl-tRNA(Glu) + 0.021 L-Phenylalanyl-tRNA(Phe) + 0.021 Glycyl-tRNA(Gly) + 0.019 L-Histidyl-tRNA(His) + 0.025 L-Isoleucyl-tRNA(Ile) + 0.023 L-Lysine-tRNA (Lys) + 0.063 L-Leucyl-tRNA(Leu) + 0.011 L-Methionyl-tRNA (Met) + 0.016 L-Asparaginyl-tRNA(Asn) + 0.021 L-Prolyl-tRNA(Pro) + 0.019 L-Glutaminyl-tRNA(Gln) + 0.046 L-Arginyl-tRNA(Arg) + 0.032 L-Seryl-tRNA(Ser) + 0.019 L-Threonyl-tRNA(Thr) + 0.026 L-Valyl-tRNA(Val) + 0.01 L-Tryptophanyl-tRNA(Trp) + 0.023 L-Tyrosyl-tRNA(Tyr) + 0.001 Magnesium + 0.505 ATP => 0.012 TRNA(Met) + 0.001 L-Methionine + 0.001 Formate + 1.011 GDP + 1.516 Phosphate + 2.022 H+ + 0.034 TRNA(Ala) + 0.006 TRNA(Cys) + 0.024 TRNA(Asp) + 0.046 TRNA (Glu) + 0.021 TRNA(Phe) + 0.021 TRNA(Gly) + 0.019 TRNA(His) + 0.025 TRNA(Ile) + 0.023 TRNA(Lys) + 0.063 TRNA(Leu) + 0.016 TRNA Asn C10H17O10PR2 + 0.021 TRNA(Pro) + 0.019 TRNA(Gln) + 0.046 TRNA(Arg) + 0.032 TRNA(Ser) + 0.019 TRNA(Thr) + 0.026 TRNA(Val) + 0.01 TRNA(Trp) + 0.023 TRNA(Tyr) + 0.505 capacity pm_translation + 0.505 ADP + 0.0505 capacity pm_folding + macromolecule b0160 (P15723) in the cytosol. production reaction for b0160 (µmol), no gene assigned.
- 6 macromolecule b0160 (P15723) [cytosol] + 94.1846 fwd efficiency NTPTP2_enzyme [cytosol] => 3.03 compartment density for c [cytosol] + 3.03 compartment density for cell [cell]. NTPTP2_enzyme concentration (µmol), encoded by dgt.
- 6 macromolecule b0160 (P15723) [cytosol] + 84.9658 fwd efficiency NTPTP1_enzyme [cytosol] => 3.03 compartment density for c [cytosol] + 3.03 compartment density for cell [cell]. NTPTP1_enzyme concentration (µmol), encoded by dgt.
- 0.001 N-Formylmethionyl-tRNA + 0.549 GTP + 0.825 H2O + 0.024 L-Alanyl-tRNA(Ala) + 0.003 L-Cysteinyl-tRNA(Cys) + 0.014 L-Aspartyl-tRNA(Asp) + 0.019 L-Glutamyl-tRNA(Glu) + 0.008 L-Phenylalanyl-tRNA(Phe) + 0.026 Glycyl-tRNA(Gly) + 0.003 L-Histidyl-tRNA(His) + 0.022 L-Isoleucyl-tRNA(Ile) + 0.013 L-Lysine-tRNA (Lys) + 0.015 L-Leucyl-tRNA(Leu) + 0.005 L-Methionyl-tRNA (Met) + 0.012 L-Asparaginyl-tRNA(Asn) + 0.009 L-Prolyl-tRNA(Pro) + 0.012 L-Glutaminyl-tRNA(Gln) + 0.016 L-Arginyl-tRNA(Arg) + 0.014 L-Seryl-tRNA(Ser) + 0.014 L-Threonyl-tRNA(Thr) + 0.033 L-Valyl-tRNA(Val) + 0.003 L-Tryptophanyl-tRNA(Trp) + 0.009 L-Tyrosyl-tRNA(Tyr) + 0.274 ATP => 0.006 TRNA(Met) + 0.001 L-Methionine + 0.001 Formate + 0.549 GDP + 0.823 Phosphate + 1.098 H+ + 0.024 TRNA(Ala) + 0.003 TRNA(Cys) + 0.014 TRNA(Asp) + 0.019 TRNA (Glu) + 0.008 TRNA(Phe) + 0.026 TRNA(Gly) + 0.003 TRNA(His) + 0.022 TRNA(Ile) + 0.013 TRNA(Lys) + 0.015 TRNA(Leu) + 0.012 TRNA Asn C10H17O10PR2 + 0.009 TRNA(Pro) + 0.012 TRNA(Gln) + 0.016 TRNA(Arg) + 0.014 TRNA(Ser) + 0.014 TRNA(Thr) + 0.033 TRNA(Val) + 0.003 TRNA(Trp) + 0.009 TRNA(Tyr) + 0.274 capacity pm_translation + 0.274 ADP + 0.0274 capacity pm_folding + macromolecule b0166 (P0A9D8) in the cytosol. production reaction for b0166 (µmol), no gene assigned.
- 2 macromolecule b0166 (P0A9D8) [cytosol] + 10.0762 fwd efficiency THDPS_enzyme [cytosol] => 0.548 compartment density for c [cytosol] + 0.548 compartment density for cell [cell]. THDPS_enzyme concentration (µmol), encoded by dapD.